Inositol phosphate metabolism in Clostridium tyrobutyricum UC7086
Subsystem of Clostridium_tyrobutyricum_UC7086_SEED_model (marcelo-nd/bacarena_DF), a genome-scale metabolic model of Clostridium tyrobutyricum UC7086. It holds 5 reactions and 9 genes.
The model file names no subsystems; reactions are grouped by the subsystem or pathway that their identifiers have in BiGG, VMH, KEGG or MetaCyc, so a group may be only a fragment of its pathway.

1. 2 Deoxy 5 keto D gluconic acid 6 phosphate Dihydroxyacetone phosphate lyase (rxn01176_c0), EC 4.1.2.29
   DKHP <=> Glycerone-phosphate + 3-Oxopropanoate  (cytosol_0)
   Genes: fig|1212547.3.peg.2558

2. myo inositol hexakisphosphate 4 phosphohydrolase (rxn02418_c0), EC 3.1.3.26, 3.1.3.62
   H2O + Phytate <=> Phosphate + H+ + Inositol 1,2,3,5,6-pentakisphosphate  (cytosol_0)
   Genes: fig|1212547.3.peg.1185 or fig|1212547.3.peg.2262

3. 2,4,6/3,5-Pentahydroxycyclohexanone hydro-lyase (rxn02007_c0), EC 4.2.1.44
   2-Inosose => H2O + DKDI  (cytosol_0)
   Genes: fig|1212547.3.peg.1465

4. 3D 3 54 Trihydroxycyclohexane 1 2 dione acylhydrolase decyclizing (rxn12147_c0), EC 3.7.1.-, 3.7.1.22
   H2O + DKDI => H+ + 5-Deoxy glucuronic acid  (cytosol_0)
   Genes: (fig|1212547.3.peg.2555 or fig|1212547.3.peg.1464) or fig|1212547.3.peg.2381

5. 5 Deoxy glucuranate isomerase (rxn12146_c0), EC 5.3.1.-
   5-Deoxy glucuronic acid <=> DKH  (cytosol_0)
   Genes: fig|1212547.3.peg.1467 or fig|1212547.3.peg.2556

Genes: fig|1212547.3.peg.2558, fig|1212547.3.peg.1467, fig|1212547.3.peg.2556, fig|1212547.3.peg.1185, fig|1212547.3.peg.2262, fig|1212547.3.peg.1465, fig|1212547.3.peg.2555, fig|1212547.3.peg.1464, fig|1212547.3.peg.2381